methylerythritol phosphate pathway II in Eggerthella lenta DSM 2243
Subsystem of Generated by homology with MetaCyc database (JunGeng/Microbiota-D3), a genome-scale metabolic model of Eggerthella lenta DSM 2243. It holds 7 reactions and 7 genes.

reaction | equation | compartment | EC | gene rule | PMID
isopentenyl-diphosphate:NAD(P)+ oxidoreductase | (E)-4-hydroxy-3-methylbut-2-en-1-yl diphosphate + 2 H+ + 2 Reduced-ferredoxins => isopentenyl diphosphate + 2 Oxidized-ferredoxins + H2O | system | 1.17.7.4 | WP_015760533.1 | -
dimethylallyl-diphosphate:NAD(P)+ oxidoreductase | (E)-4-hydroxy-3-methylbut-2-en-1-yl diphosphate + 2 H+ + 2 Reduced-ferredoxins => dimethylallyl diphosphate + 2 Oxidized-ferredoxins + H2O | system | 1.17.7.4 | WP_015760533.1 | -
1-deoxy-D-xylulose-5-phosphate synthase;1-deoxy-D-xylulose 5-phosphate synthase;1-deoxyxylulose-5-phosphate synthase | D-glyceraldehyde 3-phosphate + H+ + pyruvate => CO2 + 1-deoxy-D-xylulose 5-phosphate | system | 2.2.1.7 | LUA64_RS09635 [WP_009304138.1] or dxs [WP_015761245.1] | -
1-deoxy-D-xylulose 5-phosphate reductoisomerase;1-deoxy-D-ribulose 5-phosphate reductoisomerase | 2-C-methyl-D-erythritol 4-phosphate + NADP+ <=> 1-deoxy-D-xylulose 5-phosphate + NADPH + H+ | system | 1.1.1.267 | WP_015761205.1 | -
2-C-methyl-D-erythritol 4-phosphate cytidylyltransferase;4-diphosphocytidyl-2C-methyl-D-erythritol synthase | 2-C-methyl-D-erythritol 4-phosphate + CTP + H+ => 4-(cytidine 5'-diphospho)-2-C-methyl-D-erythritol + diphosphate | system | 2.7.7.60 | ispD [WP_009306417.1] | -
4-(cytidine 5'-diphospho)-2-C-methyl-D-erythritol kinase;4-diphosphocytidyl-2-C-methyl-D-erythritol kinase | 4-(cytidine 5'-diphospho)-2-C-methyl-D-erythritol + ATP => 2-phospho-4-(cytidine 5'-diphospho)-2-C-methyl-D-erythritol + ADP + H+ | system | 2.7.1.148 | WP_009305667.1 | -
2-C-methyl-D-erythritol 2,4-cyclodiphosphate synthase;2C-methyl-D-erythritol 2,4-cyclodiphosphate synthase | 2-phospho-4-(cytidine 5'-diphospho)-2-C-methyl-D-erythritol => 2-C-methyl-D-erythritol-2,4-cyclodiphosphate + CMP | system | 4.6.1.12 | ispF [WP_009306416.1] | -